One subsystem of AGORA2 Salmonella enterica subsp enterica serovar Agona str 20 H 06, a genome-scale metabolic model of Salmonella enterica subsp enterica serovar Agona str 20 H 06, version 2.01: 13 reactions and 24 genes.

- L-cysteinylglycine + H2O -> L-cysteine + Glycine in the cytosol. Alanyl Aminopeptidase (Cys-Gly) (EC 3.4.11.1, 3.4.11.2, 3.4.11.23, 3.4.13.-, 3.4.13.18), encoded by (WP_001018214.1 or SA20_RS28140) or SA20_RS13335 or SA20_RS21210 or SA20_RS23380 or SA20_RS24355 or (WP_000133541.1 or SA20_RS24600) or (SA20_RS27315 or SA20_RS24355).
- ATP + L-cysteine + L-glutamate -> ADP + gamma-L-Glutamyl-L-cysteine + H+ + phosphate in the cytosol. Gamma-Glutamylcysteine Synthetase (EC 6.3.2.2), encoded by SA20_RS07990 or WP_001196911.1 or WP_000611821.1.
- ATP + gamma-L-Glutamyl-L-cysteine + Glycine -> ADP + Reduced glutathione + H+ + phosphate in the cytosol. Glutathione Synthetase (EC 6.3.2.3), encoded by WP_000593248.1 or SA20_RS10450.
- 15(S)-HPETE(1-) + 2 Reduced glutathione <-> Oxidized glutathione + H2O + (15S)-15-Hydroxy-5,8,11-cis-13-trans-eicosatetraenoate in the cytosol. Glutathione: 15-HPETE oxidoreductase, encoded by WP_001181566.1 or SA20_RS12205.
- 2 Reduced glutathione + NADP+ <-> Oxidized glutathione + H+ + NADPH in the cytosol. glutathione disulfide reductase (EC 1.8.1.7), encoded by SA20_RS14615.
- 2 Reduced glutathione + Hydrogen peroxide -> Oxidized glutathione + 2 H2O in the cytosol. Glutathione Peroxidase (EC 1.11.1.9), encoded by (WP_001181566.1 or SA20_RS12205) or (WP_001181566.1 or SA20_RS12205).
- (gamma-Glutamylcysteine)n-glycine + Reduced glutathione <-> [Glu(-Cys)]n+1-Gly + Glycine in the cytosol. Glutathione:poly(4-glutamyl-cysteinyl)glycine 4-glutamylcysteinyltransferase, encoded by WP_000805111.1.
- gamma-L-Glutamyl-L-cysteine -> 5-oxoprolinate + L-cysteine in the cytosol. (5-L-Glutamyl)-L-Amino-Acid 5-Glutamyltransferase (Cyclizing) (EC 2.3.2.4), encoded by WP_001219167.1.
- 5-oxoprolinate + ATP + 2 H2O -> ADP + L-glutamate + H+ + phosphate in the cytosol. 5-Oxoproline Amidohydrolase (ATP-Hydrolysing) (Ir) (EC 3.5.2.9), encoded by SA20_RS10370 or WP_006787331.1.
- L-3-Cyanoalanine + L-glutamate + H+ <-> gamma-Glutamyl-beta-cyanoalanine + H2O in the cytosol. (5-Glutamyl)-peptide:amino-acid 5-glutamyltransferase (EC 2.3.2.2), encoded by SA20_RS14830.
- L-3-Cyanoalanine + L-glutamate + 2 H+ -> gamma-Glutamyl-3-aminopropiononitrile + CO2 + H2O in the cytosol. (5-Glutamyl)-peptide:amino-acid 5-glutamyltransferase (EC 2.3.2.2), encoded by SA20_RS14830.
- L-cysteinylglycine + L-glutamate -> Reduced glutathione + H2O in the cytosol. Gamma-glutamyltransferase (EC 2.3.2.2), encoded by SA20_RS14830.
- N1,N8-Bis(glutathionyl)spermidine + Hydroperoxide <-> H2O + ROH + Trypanothione disulfide in the cytosol. trypanothione:hydroperoxide oxidoreductase, encoded by WP_001068686.1 or WP_000152297.1.

Genes: SA20_RS14830, WP_001018214.1, SA20_RS28140, SA20_RS13335, SA20_RS21210, SA20_RS23380, SA20_RS24355, WP_000133541.1, SA20_RS24600, SA20_RS27315, SA20_RS07990, WP_001196911.1, WP_000611821.1, WP_001181566.1, SA20_RS12205, SA20_RS14615, WP_000593248.1, SA20_RS10450, SA20_RS10370, WP_006787331.1, WP_000805111.1, WP_001068686.1, WP_000152297.1, WP_001219167.1

Subsystem: Glutathione metabolism